Cardiolipin Biosynthesis CL(12:0/14:1(11Z)/20:1(13Z)/20:1(13Z)) (SMP0005752, PW006550)

Organism: Saccharomyces cerevisiae
Category: Metabolite Pathway / Metabolic

Description:
The biosynthesis of cardiolipin (CL) begins in the endoplasmic reticulum. Glycerone phosphate interacts with an NADPH resulting in the release of NADP and glycerol 3-phosphate. Glycerol 3-phosphate reacts with glycerol-3-phosphate O-acyltransferase resulting in the release of 1-acyl-sn-glycerol 3-phosphate (lysophosphatidic acid or LysoPA). The resulting compound reacts with an acyl-CoA via lysophosphatidate acyltransferase, resulting in the release of a phosphatidic acid (PA or 1,2-diacyl-sn-glycerol 3-phosphate). Phosphatidic acid is transported to the mitochondrial outer membrane. Once in, it gets transported into the mitochondrial inner membrane. The phosphatidic acid reacts with cytidine triphosphate through a phosphatidate cytidyltransferase resulting in the release of a CDP-diacylglycerol (CDP-DG). The resulting compound reacts with a glycerol 3-phosphate through a CDP-diacylglycerol-glycerol-3-phosphate 3-phosphatidyltransferase resulting in the release of cytidine monophosphate and phosphatidylglycerophosphate (PGP). PGP reacts with phosphatidylglycerophosphatase GEP4 resulting in the release of phosphatidylglycerol (PG). PG reacts with a CDP-DG through a cardiolipin synthase resulting in the release of CL and cytidine monophosphate. Cardiolipin remodelling begins with the removal of an acyl chain to form 1-monolysocardiolipin (1-MLCL) via the lipase Cld1p. This is followed by the enzyme Taz1p transferring an acyl chain from a phospholipid (e.g. phosphatidylcholine) to reform cardiolipin.

Reactions:
1. Hydrogen Ion + Glycerone phosphate + NADPH => NADP + Glycerol 3-phosphate
2. (2E)-Hexadecenoyl-CoA + Glycerol 3-phosphate => Coenzyme A + 1-palmitoylglycerol 3-phosphate; enzyme: Glycerol-3-phosphate O-acyltransferase (GPT2, SCT1)
3. Palmityl-CoA + 1-palmitoylglycerol 3-phosphate => Coenzyme A + PA(12:0/14:1(11Z)); enzyme: oleoyl-CoA: lysophosphatidate acyltransferase (LOA1, ALE1, TGL4, SLC1, TGL5)
4. Transport: PA(12:0/14:1(11Z)) [Endoplasmic Reticulum] => PA(12:0/14:1(11Z)) [Mitochondrial Outer Membrane]; transporter: ERMES COMPLEX (MMM1, MDM12, MDM10, MDM34)
5. Transport: PA(12:0/14:1(11Z)) [Mitochondrial Outer Membrane] => PA(12:0/14:1(11Z)) [Inner Membrane]; transporter: Ups1/Mdm35p heterodimer (UPS1, MDM35)
6. PA(12:0/14:1(11Z)) + Cytidine triphosphate + Hydrogen Ion => CDP-DG(12:0/14:1(11Z)) + Pyrophosphate; enzyme: Phosphatidate cytidylyltransferase (CDS1, TAM41); EC 2.7.7.41
7. CDP-DG(12:0/14:1(11Z)) + Glycerol 3-phosphate => Cytidine monophosphate + PGP(16:0/16:0) + Hydrogen Ion; enzyme: CDP-diacylglycerol--glycerol-3-phosphate 3-phosphatidyltransferase (PGS1); EC 2.7.8.5
8. Water + PGP(16:0/16:0) => PG(16:0/16:0) + Phosphate; enzyme: Phosphatidylglycerophosphatase GEP4, mitochondrial (GEP4); EC 3.1.3.27
9. PG(16:0/16:0) + CDP-DG(20:1(13Z)/20:1(13Z)) => Cytidine monophosphate + Hydrogen Ion + CL(12:0/14:1(11Z)/20:1(13Z)/20:1(13Z)); enzyme: Cardiolipin synthase (CMP-forming) (CRD1); EC 2.7.8.41
10. CL(12:0/14:1(11Z)/20:1(13Z)/20:1(13Z)) => CL(12:0/14:1(11Z)/20:1(13Z)/20:1(13Z)) (the change is not specified)
11. CL(12:0/14:1(11Z)/20:1(13Z)/20:1(13Z)) => 1-MLCL(0:0/16:0/16:0/16:0); enzyme: lipase Cldp1 (CENPK1137D_3078)
12. 1-MLCL(0:0/16:0/16:0/16:0) => 2-MLCL(16:0/16:0/16:0/0:0)
13. 2-MLCL(16:0/16:0/16:0/0:0) => 2-MLCL(16:0/16:0/16:0/0:0) (the change is not specified)
14. 2-MLCL(16:0/16:0/16:0/0:0) => CL(12:0/14:1(11Z)/20:1(13Z)/20:1(13Z)); enzyme: transacylase Taz1p (CENPK1137D_1833)

Proteins:
Glycerol-3-phosphate O-acyltransferase 2 (GPT2, P36148); Glycerol-3-phosphate O-acyltransferase 1 (SCT1, P32784); acyl-CoA:lyso-phospholipid acyltransferase (ALE1, Q08548); Probable 1-acyl-sn-glycerol-3-phosphate acyltransferase (SLC1, P33333); Lipase 4 (TGL4, P36165); Lysophosphatidic acid:oleoyl-CoA acyltransferase 1 (LOA1, Q06508); Lipase 5 (TGL5, Q12043); CDP-diacylglycerol--glycerol-3-phosphate 3-phosphatidyltransferase (PGS1, P25578); Phosphatidate cytidylyltransferase, mitochondrial (TAM41, P53230); Phosphatidylglycerophosphatase GEP4, mitochondrial (GEP4, P38812); Protein UPS1, mitochondrial (UPS1, Q05776); Mitochondrial distribution and morphology protein 34 (MDM34, P53083); Phosphatidate cytidylyltransferase (CDS1, P38221); Mitochondrial distribution and morphology protein 35 (MDM35, O60200); Maintenance of mitochondrial morphology protein 1 (MMM1, P41800); Mitochondrial distribution and morphology protein 10 (MDM10, P18409); Mitochondrial distribution and morphology protein 12 (MDM12, Q92328); Cardiolipin synthase (CMP-forming) (CRD1, Q07560); lipase Cldp1 (CENPK1137D_3078, N1P9W4); transacylase Taz1p (CENPK1137D_1833, N1NWI7)

Metabolites:
(2E)-Hexadecenoyl-CoA; 1-MLCL(0:0/16:0/16:0/16:0); 1-palmitoylglycerol 3-phosphate; 2-MLCL(16:0/16:0/16:0/0:0); CDP-DG(12:0/14:1(11Z)); CDP-DG(20:1(13Z)/20:1(13Z)); CL(12:0/14:1(11Z)/20:1(13Z)/20:1(13Z)); Coenzyme A; Cytidine monophosphate; Cytidine triphosphate; Glycerol 3-phosphate; Glycerone phosphate; Hydrogen Ion; NADP; NADPH; PA(12:0/14:1(11Z)); PG(16:0/16:0); PGP(16:0/16:0); Palmityl-CoA; Phosphate; Pyrophosphate; Water

References:
PMID 8196651, PMID 7961476, PMID 15210723, PMID 7476212, PMID 8789261, PMID 9169874, PMID 11544256, PMID 8196765, PMID 24374639, PMID 7608137, PMID 1332308, PMID 8972579, PMID 8203164